reductive glycine pathway of autotrophic CO2 fixation in Serinicoccus marinus
Subsystem of Serinicoccus-marinus (paromita98/RECONSTRUCTION-OF-GENOME-SCALE-METABOLIC-MODEL), a genome-scale metabolic model of Serinicoccus marinus. It holds 10 reactions and 5 genes.

1. Acetate:CoA ligase (AMP-forming), EC 6.2.1.1
   ATP + CoA + Acetate -> PPi + H+ + AMP + Acetyl-CoA  (cytosol)
   Genes: NZ_CP043808_1_2086134_2084263 or NZ_CP043808_1_3177693_3175987
   KEGG R00235; MetaNetX MNXR95413

2. pyruvate ferredoxin oxidoreductase, EC 1.2.7.1, 1.2.7.2
   H+ + CO2 + Acetyl-CoA + 2 Reducedferredoxin <-> Pyruvate + CoA + 2 Oxidizedferredoxin  (cytosol)

3. PDH2, EC 1.2.7.1, 1.2.7.2
   2 H+ + Pyruvate + CoA + FMN -> CO2 + Acetyl-CoA + FMNH2  (cytosol)

4. 2-oxobutanoate:ferredoxin 2-oxidoreductase (CoA-propionylating), EC 1.2.7.1, 1.2.7.2
   CoA + 2-Oxobutyrate + 2 Oxidizedferredoxin -> H+ + CO2 + Propionyl-CoA + 2 Reducedferredoxin  (cytosol)

5. ATP:acetate phosphotransferase, EC 2.7.2.1
   ATP + Acetate <-> ADP + Acetylphosphate  (cytosol)
   Genes: NZ_CP043808_1_1576087_1575014
   KEGG R00315; MetaNetX MNXR95269

6. ATP:acetate adenylyltransferase, EC 6.2.1.1
   ATP + Acetate -> PPi + Acetyl adenylate  (cytosol)
   Genes: NZ_CP043808_1_2086134_2084263 or NZ_CP043808_1_3177693_3175987
   KEGG R00316; MetaNetX MNXR105307

7. acetyl adenylate:CoA acetyltransferase, EC 6.2.1.1
   CoA + Acetyl adenylate -> H+ + AMP + Acetyl-CoA  (cytosol)
   Genes: NZ_CP043808_1_2086134_2084263 or NZ_CP043808_1_3177693_3175987
   KEGG R00236; MetaNetX MNXR105304

8. Formate:tetrahydrofolate ligase (ADP-forming), EC 6.3.4.3
   ATP + Formate + Tetrahydrofolate -> Phosphate + ADP + 10-Formyltetrahydrofolate  (cytosol)
   Genes: NZ_CP043808_1_2673600_2671945
   KEGG R00943; MetaNetX MNXR99672

9. 5,10-Methenyltetrahydrofolate 5-hydrolase(decyclizing), EC 3.5.4.9
   H2O + 5-10-Methenyltetrahydrofolate <-> H+ + 10-Formyltetrahydrofolate  (cytosol)
   Genes: NZ_CP043808_1_2310305_2309475
   KEGG R01655; MetaNetX MNXR101748

10. 5,10-methylenetetrahydrofolate:NADP+ oxidoreductase, EC 1.5.1.5
   NADP + 5-10-Methylenetetrahydrofolate <-> NADPH + 5-10-Methenyltetrahydrofolate  (cytosol)
   Genes: NZ_CP043808_1_2310305_2309475
   KEGG R01220; MetaNetX MNXR101749

Genes: NZ_CP043808_1_2086134_2084263, NZ_CP043808_1_3177693_3175987, NZ_CP043808_1_1576087_1575014, NZ_CP043808_1_2673600_2671945, NZ_CP043808_1_2310305_2309475